Cardiolipin Biosynthesis CL(10:0/i-16:0/a-21:0/25:0) (SMP0181788, PW183480)

Organism: Homo sapiens
Category: Metabolic

Description
Cardiolipin (CL) is an important component of the inner mitochondrial membrane where it constitutes about 20% of the total lipid composition. It is essential for the optimal function of numerous enzymes that are involved in mitochondrial energy metabolism (Wikipedia). Cardiolipin biosynthesis occurs mainly in the mitochondria, but there also exists an alternative synthesis route for CDP-diacylglycerol that takes place in the endoplasmic reticulum. This second route may supplement this pathway. All membrane-localized enzymes are coloured dark green in the image. First, dihydroxyacetone phosphate (or glycerone phosphate) from glycolysis is used by the cytosolic enzyme glycerol-3-phosphate dehydrogenase [NAD(+)] to synthesize sn-glycerol 3-phosphate. Second, the mitochondrial outer membrane enzyme glycerol-3-phosphate acyltransferase esterifies an acyl-group to the sn-1 position of sn-glycerol 3-phosphate to form 1-acyl-sn-glycerol 3-phosphate (lysophosphatidic acid or LPA). Third, the enzyme 1-acyl-sn-glycerol-3-phosphate acyltransferase converts LPA into phosphatidic acid (PA or 1,2-diacyl-sn-glycerol 3-phosphate) by esterifying an acyl-group to the sn-2 position of the glycerol backbone. PA is then transferred to the inner mitochondrial membrane to continue cardiolipin synthesis. Fourth, magnesium-dependent phosphatidate cytidylyltransferase catalyzes the conversion of PA into CDP-diacylglycerol. Fifth, CDP-diacylglycerol--glycerol-3-phosphate 3-phosphatidyltransferase synthesizes phosphatidylglycerophosphate (PGP). Sixth, phosphatidylglycerophosphatase and protein-tyrosine phosphatase dephosphorylates PGP to form phosphatidylglycerol (PG). Last, cardiolipin synthase catalyzes the synthesis of cardiolipin by transferring a phosphatidyl group from a second CDP-diacylglycerol to PG. It requires a divalent metal cation cofactor.

References
PMID 16678169, PMID 21173190, PMID 22409430, PMID 16460752, PMID 24549054, PMID 7772607, PMID 14702039, PMID 17974005